Tyrosine metabolism in Homo sapiens
Subsystem of Model Exported from COBRA Toolbox (esig626/Metabolic_Networks), a genome-scale metabolic model of Homo sapiens. It holds 13 reactions and 11 genes.

reaction | equation | compartment | EC | gene rule | PMID
Hydrogen peroxide synthesis (NADPH dependent) | O2 + 2 H+ + NADPH <=> Hydrogen peroxide + NADP+ | cytoplasm | 1.6.3.1 | DUOX1 or DUOX2 or DUOX1 | -
Tyrosine:dopa oxidase | O2 + 2 L-Tyrosine <=> 2 3,4-Dihydroxy-L-phenylalanine | cytoplasm | 1.14.18.1 | TYR | -
3-Hydroxy-L-tyrosine carboxy-lyase | H+ + 3,4-Dihydroxy-L-phenylalanine <=> CO2 + Dopamine | cytoplasm | 4.1.1.28 | DDC | -
Dopamine:amet O-methyltransferase | S-Adenosyl-L-methionine + Dopamine <=> 2 H+ + S-Adenosyl-L-homocysteine + 3-Methoxytyramine | cytoplasm | 2.1.1.6 | COMT or COMT | -
RE1925 | 3-Methoxytyramine + Acetaldehyde <=> H2O + N-methylsalsolinol | cytoplasm | - | - | -
Catechol O-Methyltransferase | S-Adenosyl-L-methionine + (-)-Salsolinol <=> 2 H+ + S-Adenosyl-L-homocysteine + N-methylsalsolinol | cytoplasm | - | - | -
Catechol O-Methyltransferase | S-Adenosyl-L-methionine + 3,4-Dihydroxy-L-phenylalanine <=> 2 H+ + S-Adenosyl-L-homocysteine + 3-O-methyldopa | cytoplasm | - | - | -
RE1918 | Dopamine + Acetaldehyde <=> H2O + (-)-Salsolinol | cytoplasm | - | - | -
Tyrosine transaminase | 2-Oxoglutarate + L-Tyrosine <=> 3-(4-Hydroxyphenyl)pyruvate + L-Glutamate | cytoplasm | 2.6.1.1, 2.6.1.5, 2.6.1.57 | GOT1 or TAT | -
4 Hydroxyphenylpyruvateoxygen oxidoreductase | O2 + 3-(4-Hydroxyphenyl)pyruvate <=> CO2 + Homogentisate C8H7O4 | cytoplasm | 1.13.11.27 | HPD | -
Homogentisateoxygen 1 2 oxidoreductase  decyclizing | O2 + Homogentisate C8H7O4 <=> H+ + 4 Maleylacetoacetate C8H6O6 | cytoplasm | 1.13.11.5 | HGD | -
Maleylacetoacetate isomerase | 4 Maleylacetoacetate C8H6O6 <=> 4 Fumarylacetoacetate C8H6O6 | cytoplasm | 5.2.1.2 | GSTZ1 or GSTZ1 or GSTZ1 | -
Fumarylacetoacetase | H2O + 4 Fumarylacetoacetate C8H6O6 <=> H+ + Acetoacetate + Fumarate | cytoplasm | 3.7.1.2 | FAH | -

Genes: HPD, DDC, COMT, FAH, DUOX1, DUOX2, HGD, GSTZ1, TYR, GOT1, TAT